One subsystem of KBase model GCF_000024545.1, a genome-scale metabolic model of Stackebrandtia nassauensis DSM 44728: 6 reactions and 7 genes.
The model file names no subsystems; reactions are grouped by the subsystem or pathway that their identifiers have in BiGG, VMH, KEGG or MetaCyc, so a group may be only a fragment of its pathway.

- ATP + Toxopyrimidine <=> ADP + H+ + 4-Amino-5-phosphomethyl-2-methylpyrimidine in the cytosol. ATP:4-amino-5-hydroxymethyl-2-methylpyrimidine 5-phosphotransferase (EC 2.7.1.49), encoded by SNAS_RS04515.
- ATP + H+ + 4-Amino-5-phosphomethyl-2-methylpyrimidine <=> ADP + 4-Amino-2-methyl-5-diphosphomethylpyrimidine in the cytosol. ATP:4-amino-2-methyl-5-phosphomethylpyrimidine phosphotransferase (EC 2.7.4.7), encoded by SNAS_RS04515.
- 4-Methyl-5--2-phosphoethyl-thiazole + 4-Amino-2-methyl-5-diphosphomethylpyrimidine <=> PPi + Thiamine phosphate in the cytosol. 2-methyl-4-amino-5-hydroxymethylpyrimidine-diphosphate:4-methyl-5-(2-phosphoethyl)-thiazole 2-methyl-4-aminopyridine-5-methenyltransferase (EC 2.5.1.3), encoded by SNAS_RS04495 and SNAS_RS25995.
- ATP + H+ + Thiamine phosphate <=> ADP + TPP in the cytosol. ATP:thiamin-phosphate phosphotransferase (EC 2.7.4.16), encoded by SNAS_RS10410.
- Glycine => 3 H+ + Iminoglycine in the cytosol. glycine oxidase (EC 1.4.3.19), encoded by SNAS_RS04500.
- Pyruvate + H+ + Glyceraldehyde3-phosphate => CO2 + 1-deoxy-D-xylulose5-phosphate in the cytosol. 1-Deoxy-D-xylulose-5-phosphate pyruvate-lyase (carboxylating) (EC 2.2.1.7), encoded by SNAS_RS09850 and SNAS_RS22335.

Genes: SNAS_RS04495, SNAS_RS25995, SNAS_RS04515, SNAS_RS04500, SNAS_RS09850, SNAS_RS22335, SNAS_RS10410

Subsystem: Thiamine metabolism